Cardiolipin Biosynthesis CL(a-13:0/i-12:0/a-13:0/a-25:0)[rac] (SMP0375141)

Organism: Homo sapiens
Category: Metabolite Pathway / Metabolic

Reactions among these elements
1. Dihydroxyacetone phosphate + NADH => Glycerol 3-phosphate + NAD; catalyst: Glycerol-3-phosphate dehydrogenase [NAD(+)], cytoplasmic (GPD1)
2. Anteisotridecanoyl-CoA + Glycerol 3-phosphate => Coenzyme A + LysoPA(a-13:0/0:0); catalyst: Glycerol-3-phosphate acyltransferase (GPAM)
3. LysoPA(a-13:0/0:0) + Isododecanoyl-CoA => PA(a-13:0/i-12:0) + Coenzyme A; catalyst: 1-Acyl-sn-glycerol-3-phosphate acyltransferase epsilon (AGPAT5)
4. Cytidine triphosphate + PA(a-13:0/i-12:0) => Pyrophosphate + CDP-DG(a-13:0/i-12:0); catalyst: Phosphatidate cytidylyltransferase 2 (CDS2)
5. CDP-DG(a-13:0/i-12:0) + Glycerol 3-phosphate => PGP(a-13:0/i-12:0) + Cytidine monophosphate; catalyst: CDP-diacylglycerol--glycerol-3-phosphate 3-phosphatidyltransferase, mitochondrial (PGS1)

Proteins
Glycerol-3-phosphate dehydrogenase [NAD(+)], cytoplasmic (GPD1, P21695); 1-Acyl-sn-glycerol-3-phosphate acyltransferase epsilon (AGPAT5, Q9NUQ2); Phosphatidate cytidylyltransferase 2 (CDS2, O95674); CDP-diacylglycerol--glycerol-3-phosphate 3-phosphatidyltransferase, mitochondrial (PGS1, Q32NB8); Phosphatidylglycerophosphatase and protein-tyrosine phosphatase 1 (PTPMT1, Q8WUK0); Cardiolipin synthase (CRLS1, Q9UJA2); Glycerol-3-phosphate acyltransferase

Genes in the diagram
GPAM

Metabolites
Anteisotridecanoyl-CoA; CDP-DG(a-13:0/a-25:0); CDP-DG(a-13:0/i-12:0); Coenzyme A; Cytidine monophosphate; Cytidine triphosphate; Dihydroxyacetone phosphate; Glycerol 3-phosphate; Hydrogen Ion; Isododecanoyl-CoA; LysoPA(a-13:0/0:0); NAD; NADH; PA(a-13:0/i-12:0); PG(16:0/16:0); PGP(a-13:0/i-12:0); Phosphate; Pyrophosphate; Water

Description
Cardiolipin (CL) is an important component of the inner mitochondrial membrane where it constitutes about 20% of the total lipid composition. It is essential for the optimal function of numerous enzymes that are involved in mitochondrial energy metabolism (Wikipedia). Cardiolipin biosynthesis occurs mainly in the mitochondria, but there also exists an alternative synthesis route for CDP-diacylglycerol that takes place in the endoplasmic reticulum. This second route may supplement this pathway. All membrane-localized enzymes are coloured dark green in the image. First, dihydroxyacetone phosphate (or glycerone phosphate) from glycolysis is used by the cytosolic enzyme glycerol-3-phosphate dehydrogenase [NAD(+)] to synthesize sn-glycerol 3-phosphate. Second, the mitochondrial outer membrane enzyme glycerol-3-phosphate acyltransferase esterifies an acyl-group to the sn-1 position of sn-glycerol 3-phosphate to form 1-acyl-sn-glycerol 3-phosphate (lysophosphatidic acid or LPA). Third, the enzyme 1-acyl-sn-glycerol-3-phosphate acyltransferase converts LPA into phosphatidic acid (PA or 1,2-diacyl-sn-glycerol 3-phosphate) by esterifying an acyl-group to the sn-2 position of the glycerol backbone. PA is then transferred to the inner mitochondrial membrane to continue cardiolipin synthesis. Fourth, magnesium-dependent phosphatidate cytidylyltransferase catalyzes the conversion of PA into CDP-diacylglycerol. Fifth, CDP-diacylglycerol--glycerol-3-phosphate 3-phosphatidyltransferase synthesizes phosphatidylglycerophosphate (PGP). Sixth, phosphatidylglycerophosphatase and protein-tyrosine phosphatase dephosphorylates PGP to form phosphatidylglycerol (PG). Last, cardiolipin synthase catalyzes the synthesis of cardiolipin by transferring a phosphatidyl group from a second CDP-diacylglycerol to PG. It requires a divalent metal cation cofactor.

References
PMID 16678169, PMID 21173190, PMID 22409430, PMID 18238778, PMID 16460752, PMID 24549054, PMID 7772607, PMID 14702039, PMID 17974005